m-cresol degradation in an organism or community that the file does not name
Subsystem of GCA_000165735.1 (dienerlab/2026_strain_course), a genome-scale metabolic model of an organism or community that the file does not name. It holds 6 reactions and 1 gene.

1. 4-Hydroxybenzaldehyde:NADP+ oxidoreductase, EC 1.2.1.96
   H2O + NADP + p-Hydroxybenzaldehyde <-> 2 H+ + NADPH + 4-Hydroxybenzoate  (cytosol)
   Genes: GL538212_1_34
   KEGG R01294; MetaNetX MNXR106904

2. p-Methylbenzaldehyde:NADP+ oxidoreductase, EC 1.2.1.28
   H2O + NADP + p-Tolualdehyde <-> 2 H+ + NADPH + Toluate  (cytosol)
   Genes: GL538212_1_34
   KEGG R05289; MetaNetX MNXR109459

3. Benzaldehyde dehydrogenase, EC 1.2.1.28
   H2O + NAD + p-Tolualdehyde <-> 2 H+ + NADH + Toluate  (cytosol)
   Genes: GL538212_1_34
   MetaNetX MNXR95031

4. rxn03934, EC 1.2.1.28
   H2O + NADP + o-Tolualdehyde <-> 2 H+ + NADPH + o-Toluate  (cytosol)
   Genes: GL538212_1_34
   KEGG R05663; MetaNetX MNXR109745

5. rxn03935, EC 1.2.1.28
   H2O + NADP + m-Tolualdehyde <-> 2 H+ + NADPH + m-toluate  (cytosol)
   Genes: GL538212_1_34
   KEGG R05664; MetaNetX MNXR109746

6. Benzaldehyde dehydrogenase, EC 1.2.1.28
   H2O + NAD + m-Tolualdehyde <-> 2 H+ + NADH + m-toluate  (cytosol)
   Genes: GL538212_1_34
   MetaNetX MNXR94915